One subsystem of AGORA2 Clostridium botulinum F str Langeland, a genome-scale metabolic model of Clostridium botulinum F str Langeland, version 2.01: 50 reactions and 31 genes.

- 5-Aminoimidazole + Carbon dioxide <=> 4-Amino-5-imidazolecarboxylic acid + proton in the cytosol. 5-Amino-4-imidazole carboxylate synthase, encoded by WP_011988045.1.
- Aldophosphamide + proton + Nicotinamide adenine dinucleotide - reduced <=> Alcophosphamide + Nicotinamide adenine dinucleotide in the cytosol. alcophosphamide:NAD+ oxidoreductase, encoded by WP_012047725.1 or CLI_RS01930 or WP_011988253.1.
- Water + Nicotinamide adenine dinucleotide + o-Formylbenzoic acid <=> 2 proton + Nicotinamide adenine dinucleotide - reduced + Phthalate in the cytosol. 2-carboxybenzaldehyde dehydrogenase, encoded by CLI_RS15730 or WP_003357473.1.
- 2-Hydroxy-6-oxo-6-(2-carboxyphenyl)-hexa-2,4-dienoate + Water <=> proton + 2-Oxopent-4-enoate + Phthalate in the cytosol. 2-Hydroxy-6-oxo-6-(2-carboxyphenyl)-hexa-2,4-dienoate hydrolase, encoded by CLI_RS05015.
- 2-Hydroxy-6-oxo-(2-aminophenyl)-hexa-2,4-dienoate + Water <=> anthranilate + proton + 2-Oxopent-4-enoate in the cytosol. 2-Hydroxy-6-oxo-(2-aminophenyl)-hexa-2,4-dienoate benzoylhydrolase, encoded by CLI_RS05015.
- 2-Hydroxy-6-oxo-octa-2,4-dienoate + Water <=> proton + 2-Oxopent-4-enoate + Propionate in the cytosol. 2-Hydroxy-6-oxo-octa-2,4-dienoate acylhydrolase, encoded by CLI_RS05015.
- cis-1,2-Dihydroxy-1,2-dihydro-8-methylnaphthalene + Nicotinamide adenine dinucleotide <=> 1,2-Dihydroxy-8-methylnaphthalene + proton + Nicotinamide adenine dinucleotide - reduced in the cytosol. cis-1,2-dihydronaphthalene-1,2-diol:NAD+ 1,2-oxidoreductase, encoded by WP_012100147.1.
- Cyclohexylamine + Water + O2 => Cyclohexanone + Hydrogen peroxide + Ammonium in the cytosol. Cyclohexylamine:oxygen oxidoreductase (deaminating), encoded by CLI_RS07470 or WP_003405787.1.
- 2-Hydroxymuconate semialdehyde + Carbon dioxide <=> 3-Carboxy-2-hydroxymuconate semialdehyde + proton in the cytosol. 3-Carboxy-2-hydroxymuconate semialdehyde decarboxylase, encoded by WP_011988045.1.
- Water + 2,5-Pyrroledione <=> proton + Maleamate in the cytosol. cyclic-imide amidohydrolase (decyclicizing), encoded by WP_012100674.1.
- cis-1,2-Dihydroxy-1,2-dihydro-7-hydroxymethylnaphthalene + Nicotinamide adenine dinucleotide <=> 1,2-Dihydroxy-7-hydroxymethylnaphthalene + proton + Nicotinamide adenine dinucleotide - reduced in the cytosol. cis-1,2-dihydronaphthalene-1,2-diol:NAD+ 1,2-oxidoreductase, encoded by WP_012100147.1.
- cis-1,2-Dihydronaphthalene-1,2-diol + Nicotinamide adenine dinucleotide <=> Naphthalene-1,2-Diol + proton + Nicotinamide adenine dinucleotide - reduced in the cytosol. cis-1,2-dihydronaphthalene-1,2-diol:NAD+ 1,2-oxidoreductase, encoded by WP_012100147.1.
- Bis(4-chlorophenyl)methane + Carbon dioxide <=> Bis(4-chlorophenyl)acetate + proton in the cytosol. Bis(4-chlorophenyl)methane carboxylase, encoded by WP_011988045.1.
- cis-3-Chloro-2-propene-1-ol + Nicotinamide adenine dinucleotide <=> cis-3-Chloroallyl aldehyde + proton + Nicotinamide adenine dinucleotide - reduced in the cytosol. cis-3-Chloro-2-propene-1-ol:NAD+ oxidoreductase, encoded by CLI_RS01930 or WP_012047725.1 or WP_011988253.1.
- Cyclopropylmelamine + Water + proton <=> N-Cyclopropylammeline + Ammonium in the cytosol. Cyromazine hydrolase, encoded by CLI_RS00870.
- N-Cyclopropylammeline + Water + proton <=> N-Cyclopropylammelide + Ammonium in the cytosol. N-Cyclopropylammeline Hydrolase, encoded by CLI_RS00870.
- N-Cyclopropylammelide + Water + proton <=> Cyanuric acid + Cyclopropylamine in the cytosol. N-Cyclopropylammelide Hydrolase, encoded by CLI_RS00870.
- Citalopram aldehyde + Water + O2 => Citalopram propionic acid + Hydrogen peroxide + proton in the cytosol. citalopram aldehyde:oxygen oxidoreductase, encoded by WP_012100640.1 or WP_011987323.1.
- Dichloromethane + Water <=> 2 Hydrochloric Acid + formaldehyde in the cytosol. Dichloromethane chloride-lyase (chloride-hydrolysing), encoded by WP_011987266.1 or CLI_RS01120.
- formaldehyde + Mycothiol + Nicotinamide adenine dinucleotide <=> proton + Nicotinamide adenine dinucleotide - reduced + S-Formylmycothiol in the cytosol. formaldehyde:NAD+ oxidoreductase (mycothiol-formylating), encoded by WP_003357473.1 or CLI_RS15730.
- 5,6-Dihydro-5-fluorouracil + Water <=> alpha-Fluoro-beta-ureidopropionic acid + proton in the cytosol. 5,6-dihydro-5-fluorouracil amidohydrolase, encoded by CLI_RS04265.
- 5-Deoxy-5-fluorocytidine + Water + proton <=> 5-Deoxy-5-fluorouridine + Ammonium in the cytosol. 5-deoxy-5-fluorocytidine aminohydrolase, encoded by CLI_RS06085.
- 5-Fluorouracil + proton + 5-Phospho-alpha-D-ribose 1-diphosphate <=> 5-Fluorouridine monophosphate + Diphosphate in the cytosol. 5-fluorouridine monophosphate:diphosphate phospho-alpha-D-ribosyl-transferase, encoded by WP_046665383.1 or WP_012100700.1 or CLI_RS14505 or CLI_RS14330.
- Water + 2-(2-Hydroxyphenyl)benzenesulfinate <=> 2-Hydroxybiphenyl + proton + Sulfite in the cytosol. 2-hydroxybiphenyl-2-sulfinate sulfohydrolase, encoded by WP_012099702.1.
- proton + 2-Hydroxy-1,3-benzenedicarboxylic acid <=> Carbon dioxide + Salicylic acid, o-Hydroxybenzoic acid in the cytosol. 2-Hydroxyisophthalate Decarboxylase, encoded by WP_011988045.1.
- Chloral Hydrate + proton + Nicotinamide adenine dinucleotide - reduced => Trichloroethanol + Water + Nicotinamide adenine dinucleotide in the cytosol. Trichloroethanol:NAD+ Oxidoreductase (EC 1.1.1.1), encoded by CLI_RS01930 or WP_012047725.1 or WP_011988253.1. KEGG R07105.
- 2-Hydroxy-4-hydroxymethyl-benzaldehyde + Water + Nicotinamide adenine dinucleotide <=> 4-Hydroxymethylsalicylate + 2 proton + Nicotinamide adenine dinucleotide - reduced in the cytosol. 4-Hydroxymethylsalicylaldehyde: NAD+ Oxidoreductase, encoded by WP_003357473.1 or CLI_RS15730.
- 1-Hydroxy-2-naphthaldehyde + Water + Nicotinamide adenine dinucleotide <=> 1-Hydroxy-2-naphthoate + 2 proton + Nicotinamide adenine dinucleotide - reduced in the cytosol. 1-Hydroxy-2-naphthaldehyde: NAD+ Oxidoreductase, encoded by CLI_RS15730 or WP_003357473.1.
- 4-Hydroxy-5-phenyltetrahydro-1,3-oxazin-2-one + Nicotinamide adenine dinucleotide <=> 5-Phenyl-1,3-oxazinane-2,4-dione + proton + Nicotinamide adenine dinucleotide - reduced in the cytosol. 4-hydroxy-5-phenyltetrahydro-1,3-oxazin-2-one:NAD+ oxidoreductase, encoded by WP_011988253.1 or WP_012047725.1 or CLI_RS01930.
- Isopenicillin N <=> Penicillin N in the cytosol. Isopenicillin N epimerase?è, encoded by WP_003393245.1 or CLI_RS12365.
- 4-Isopropenyl-2-ketocyclohexane-1-carboxyl-CoA + Water <=> 3-Isopropenylpimelyl-CoA + proton in the cytosol. 4-Isopropenyl-2-oxy-cyclohexanecarboxyl-CoA Hydrolase, encoded by CLI_RS05015.
- ATP + Deoxy-5-methylcytidylate <=> 5-Methyldeoxycytidine diphosphate + ADP in the cytosol. ATP:5-methyldeoxycytidine-5-phosphate phosphotransferase, encoded by WP_012100384.1.
- Water + 2-Hydroxy-3-methylbenzaldehyde + Nicotinamide adenine dinucleotide <=> 3-Methylsalicylate + 2 proton + Nicotinamide adenine dinucleotide - reduced in the cytosol. 3-Methylsalicylaldehyde: NAD+ Oxidoreductase, encoded by WP_003357473.1 or CLI_RS15730.
- 1-Naphthaldehyde + Water + Nicotinamide adenine dinucleotide <=> alpha-Naphthoic acid + 2 proton + Nicotinamide adenine dinucleotide - reduced in the cytosol. 1-Naphthaldehyde: NAD+ Oxidoreductase, encoded by CLI_RS15730 or WP_003357473.1.
- 2-Naphthaldehyde + Water + Nicotinamide adenine dinucleotide <=> beta-Naphthoic acid + 2 proton + Nicotinamide adenine dinucleotide - reduced in the cytosol. 2-Naphthaldehyde: NAD+ Oxidoreductase, encoded by WP_003357473.1 or CLI_RS15730.
- 6-Ketoxycyclohex-1-ene-1-carboxyl-CoA + 2 Water <=> 3-Hydroxypimelyl-CoA + proton in the cytosol. 6-oxocyclohex-1-ene-1-carbonyl-CoA hydrolase (decyclizing), encoded by CLI_RS05015.
- 6-Oxo-2-hydroxy-7-(4-chlorophenyl)-3,8,8-trichloroocta-2E,4E,7E- trienoate + Water <=> 2-(4-Chlorophenyl)-3,3-dichloropropenoate + proton + 2-Hydroxy-3-chloropenta-2,4-dienoate in the cytosol. 6-Oxo-2-hydroxy-7-(4-chlorophenyl)-3,8,8-trichloroocta-2E,4E,7E-trienoate hydrolase, encoded by CLI_RS05015.
- Water + Penicillin <=> proton + Penicilloic acid in the cytosol. Penicillin hydrolase, encoded by CLI_RS04265.
- Eriodictyol chalcone + O2 <=> Bracteatin + Water in the cytosol. 2,3,4,4,6-pentahydroxychalcone:oxygen oxidoreductase, encoded by WP_046665153.1.
- 2 Eriodictyol chalcone + O2 <=> 2 Aureusidin + 2 Water in the cytosol. 2,3,4,4,6-pentahydroxychalcone:oxygen oxidoreductase, encoded by WP_046665153.1.
- Isosalipurpol + O2 <=> Aureusidin + Water in the cytosol. 2,4,4,6-tetrahydroxychalcone:oxygen oxidoreductase, encoded by WP_046665153.1.
- Water + Penicillin G => Benzylpenicilloic acid + proton in the cytosol. Penicillin G Hydrolase, encoded by CLI_RS04265.
- 2-Phenyl-1,3-propanediol monocarbamate + Nicotinamide adenine dinucleotide <=> 3-Carbamoyl-2-phenylpropionaldehyde + proton + Nicotinamide adenine dinucleotide - reduced in the cytosol. 2-phenyl-1,3-propanediol monocarbamate:NAD+ oxidoreductase, encoded by WP_011988253.1 or CLI_RS01930 or WP_012047725.1.
- O2 + 2 2,3,4,4,6-Peptahydroxychalcone 4-O-glucoside <=> 2 Aureusidin 6-O-glucoside + 2 Water in the cytosol. 2,3,4,4,6-peptahydroxychalcone 4-O-glucoside:oxygen oxidoreductase, encoded by WP_046665153.1.
- O2 + 2,4,4,6-Tetrahydroxychalcone 4-O-glucoside <=> Aureusidin 6-O-glucoside + Water in the cytosol. 2,4,4,6-tetrahydroxychalcone 4-O-glucoside:oxygen oxidoreductase, encoded by WP_046665153.1.
- O2 + 2,3,4,4,6-Peptahydroxychalcone 4-O-glucoside <=> Bracteatin 6-O-glucoside + Water in the cytosol. 2,3,4,4,6-peptahydroxychalcone 4-O-glucoside:oxygen oxidoreductase, encoded by WP_046665153.1.
- Styrene oxide <=> phenylacetaldehyde in the cytosol. Styrene-oxide isomerase, encoded by WP_011987851.1.
- Nicotinamide adenine dinucleotide + trans-3-Chloro-2-propene-1-ol <=> proton + Nicotinamide adenine dinucleotide - reduced + trans-3-Chloroallyl aldehyde in the cytosol. trans-3-Chloro-2-propene-1-ol:NAD+ oxidoreductase, encoded by WP_012047725.1 or CLI_RS01930 or WP_011988253.1.
- 6-Thioinosine 5-monophosphate + Water + Nicotinamide adenine dinucleotide <=> 6-Thioxanthine 5-monophosphate + proton + Nicotinamide adenine dinucleotide - reduced in the cytosol. 6-thioinosine 5-monophosphate:NAD+ oxidoreductase, encoded by WP_003357380.1.
- ATP + Viomycin <=> ADP + proton + O-Phosphoviomycin in the cytosol. ATP:viomycin O-phosphotransferase, encoded by CLI_RS14665 or WP_003358036.1.

Subsystem: Xenobiotics metabolism